Transport, Membrane in an organism or community that the file does not name (part 1 of 2)
Subsystem of target_model_temp_malcoa (kaist-sbml/gem), a genome-scale metabolic model of an organism or community that the file does not name. It holds 161 reactions and 328 genes.

1. 1,4-alpha-D-glucan transport via ABC system (14GLUCANabc)
   H2O [cytoplasm] + 1,4-alpha-D-glucan [extracellular] + ATP [cytoplasm] → 1,4-alpha-D-glucan [cytoplasm] + ADP [cytoplasm] + H+ [cytoplasm] + Phosphate [cytoplasm]
   Genes: SVEN_RS12035 and SVEN_RS03010 and SVEN_RS33370 and SVEN_RS09295 and SVEN_RS28865 and SVEN_RS32810 and SVEN_RS24320 and SVEN_RS32815 and SVEN_RS24315 and SVEN_RS03005 and SVEN_RS09300 and SVEN_RS29305 and SVEN_RS09305 and SVEN_RS12920 and SVEN_RS33450 and SVEN_RS16065 and SVEN_RS30010 and SVEN_RS35325 and SVEN_RS19725 and SVEN_RS33490 and SVEN_RS26465 and SVEN_RS14295 and SVEN_RS33025 and SVEN_RS29340 and SVEN_RS13445 and SVEN_RS03765 and SVEN_RS24550 and SVEN_RS23675 and SVEN_RS25565 and SVEN_RS00575 and SVEN_RS26365 and SVEN_RS34730 and SVEN_RS23645 and SVEN_RS05950

2. 5-Dehydro-D-gluconate transport via proton symport, reversible (5DGLCNt2r)
   H+ [extracellular] + 5-Dehydro-D-gluconate [extracellular] ⇌ H+ [cytoplasm] + 5-Dehydro-D-gluconate [cytoplasm]
   Genes: SVEN_RS06255 or SVEN_RS23190

3. 5-Methylthio-D-ribose transport via proton symport (5MTRt)
   5-Methylthio-D-ribose [cytoplasm] + H+ [cytoplasm] → 5-Methylthio-D-ribose [extracellular] + H+ [extracellular]

4. D-arabinitol transport via ABC system (ABTabc)
   H2O [cytoplasm] + ATP [cytoplasm] + D-Arabinitol [extracellular] → Phosphate [cytoplasm] + D-Arabinitol [cytoplasm] + ADP [cytoplasm] + H+ [cytoplasm]
   Genes: SCO1898 and SVEN_RS33365 and SVEN_RS24320 and SVEN_RS12920 and SVEN_RS33450 and SVEN_RS16065 and SVEN_RS30010 and SVEN_RS35325 and SVEN_RS19725 and SVEN_RS33490 and SVEN_RS26465 and SVEN_RS14295 and SVEN_RS33025 and SVEN_RS29340 and SVEN_RS13445 and SVEN_RS03765 and SVEN_RS24550 and SVEN_RS23675 and SVEN_RS25565 and SVEN_RS00575 and SVEN_RS26365 and SVEN_RS34730 and SVEN_RS23645 and SVEN_RS05950

5. 4-aminobutyrate transport in via proton symport (ABUTt2)
   4-Aminobutanoate [extracellular] + H+ [extracellular] → 4-Aminobutanoate [cytoplasm] + H+ [cytoplasm]
   Genes: SVEN_RS11885 or SVEN_RS13160 or SVEN_RS11890 or SVEN_RS11875 or SVEN_RS06240

6. acetaldehyde reversible transport (ACALDt)
   Acetaldehyde [extracellular] ⇌ Acetaldehyde [cytoplasm]
   Genes: none (spontaneous)

7. N-Acetyl-D-glucosamine transport via PEP:Pyr PTS (ACGApts)
   N-Acetyl-D-glucosamine [extracellular] + Phosphoenolpyruvate [cytoplasm] → Pyruvate [cytoplasm] + N-Acetyl-D-glucosamine 6-phosphate [cytoplasm]
   Genes: SVEN_RS04735 and SVEN_RS13095 and SVEN_RS13100 and SVEN_RS13105 and SVEN_RS13100 and SVEN_RS13105 and SVEN_RS27380

8. pyruvate reversible transport via proton symport (PYRt2r)
   Pyruvate [extracellular] + H+ [extracellular] ⇌ Pyruvate [cytoplasm] + H+ [cytoplasm]

9. O-Acetyl-L-serine transport via facilitated transport (ACSERt)
   O-Acetyl-L-serine [cytoplasm] ⇌ O-Acetyl-L-serine [extracellular]
   Genes: SVEN_RS12530

10. Na+/Acetate symport (ACt4)
   Acetate [extracellular] + Sodium [extracellular] → Sodium [cytoplasm] + Acetate [cytoplasm]
   Genes: SVEN_RS27330 or SVEN_RS33520 or SVEN_RS07160

11. actinorhodin transport via facilitated transport (ACTt)
   Actinorhodin [cytoplasm] + 2 NAD+ [cytoplasm] → gamma-actinorhodin [extracellular] + 2 NADH [cytoplasm]
   Genes: SVEN_RS20190 and SVEN_RS09855 and SVEN_RS05695 and SVEN_RS11405 and SVEN_RS00105 and SVEN_RS31675 and SVEN_RS11255 and SVEN_RS18675 and SVEN_RS09530 and SVEN_RS11590 and SVEN_RS27240 and SVEN_RS15110 and SVEN_RS06725 and SVEN_RS29900 and SVEN_RS15140 and SVEN_RS18810 and SVEN_RS11265 and SVEN_RS19555 and SVEN_RS16865 and SVEN_RS28820 and SVEN_RS10745 and SVEN_RS21500 and SVEN_RS22820 and SVEN_RS33625 and SVEN_RS32615 and SVEN_RS34440

12. adenine transport via proton symport (reversible) (ADEt2r)
   H+ [extracellular] + Adenine [extracellular] ⇌ Adenine [cytoplasm] + H+ [cytoplasm]
   Genes: SVEN_RS30230 or SVEN_RS30240 or SVEN_RS29545 or SVEN_RS20580

13. adenosine transport in via proton symport, reversible (ADNt2r)
   H+ [extracellular] + Adenosine [extracellular] ⇌ H+ [cytoplasm] + Adenosine [cytoplasm]

14. 2-oxoglutarate reversible transport via symport (AKGt2r)
   H+ [extracellular] + 2-Oxoglutarate [extracellular] ⇌ 2-Oxoglutarate [cytoplasm] + H+ [cytoplasm]
   Genes: SVEN_RS00185 or SVEN_RS02515 or SVEN_RS25840 or SVEN_RS07815 or SVEN_RS13060 or SVEN_RS03240

15. L-alanine transport via ABC system (ALAabc)
   ATP [cytoplasm] + L-Alanine [extracellular] + H2O [cytoplasm] → L-Alanine [cytoplasm] + ADP [cytoplasm] + H+ [cytoplasm] + Phosphate [cytoplasm]
   Genes: (SVEN_RS31215 and SVEN_RS31210 and SVEN_RS31205 and SVEN_RS31200 and SVEN_RS08045 and SVEN_RS02810 and SVEN_RS22610 and SVEN_RS31195 and SVEN_RS02815 and SVEN_RS08050) or (SVEN_RS08030 and SVEN_RS08035 and SVEN_RS08040 and SVEN_RS33310 and SVEN_RS35080 and SVEN_RS31200 and SVEN_RS08045 and SVEN_RS06770 and SVEN_RS30500 and SVEN_RS28880 and SVEN_RS26970 and SVEN_RS02810 and SVEN_RS08050 and SVEN_RS24550 and SVEN_RS33275 and SVEN_RS34420 and SVEN_RS31200 and SVEN_RS08045 and SVEN_RS06775 and SVEN_RS31195 and SVEN_RS02815 and SVEN_RS08050) or (SVEN_RS35080 and SVEN_RS12920 and SVEN_RS31200 and SVEN_RS08045 and SVEN_RS26970 and SVEN_RS02810 and SVEN_RS06685 and SVEN_RS06775 and SVEN_RS31195 and SVEN_RS02810 and SVEN_RS02815 and SVEN_RS08050 and SCO7183 and SCO7184 and SCO7185)

16. L-alanine reversible transport via proton symport (ALAt2r)
   L-Alanine [extracellular] + H+ [extracellular] ⇌ L-Alanine [cytoplasm] + H+ [cytoplasm]
   Genes: SVEN_RS11885 or SVEN_RS13160 or SVEN_RS11890 or SVEN_RS11875 or SVEN_RS06240

17. D-alanyl-D-alanine (DalaDala) transport via ABC system (ALAALAabc)
   H2O [cytoplasm] + D-Alanyl-D-alanine [extracellular] + ATP [cytoplasm] → H+ [cytoplasm] + Phosphate [cytoplasm] + ADP [cytoplasm] + D-Alanyl-D-alanine [cytoplasm]
   Genes: (SVEN_RS23615 and SVEN_RS23635 and SVEN_RS23665 and SVEN_RS25545 and SVEN_RS23930 and SVEN_RS35340 and SVEN_RS25550 and SVEN_RS35345 and SVEN_RS23925 and SVEN_RS23630 and SVEN_RS23660 and SVEN_RS35335 and SVEN_RS23935 and SVEN_RS25555 and SVEN_RS06685 and SVEN_RS26650 and SVEN_RS35440 and SVEN_RS35435 and SVEN_RS35325 and SVEN_RS23940 and SVEN_RS35330 and SVEN_RS25560 and SVEN_RS35155 and SVEN_RS26970 and SVEN_RS05660 and SVEN_RS24550 and SVEN_RS23675 and SVEN_RS25565 and SVEN_RS35160 and SVEN_RS00575 and SVEN_RS34580 and SVEN_RS23645 and SVEN_RS23640 and SVEN_RS26655 and SVEN_RS23670) or (SVEN_RS23625 and SVEN_RS23655 and SVEN_RS23630 and SVEN_RS26665 and SVEN_RS23660 and SVEN_RS35335 and SVEN_RS23935 and SVEN_RS35425 and SVEN_RS25555 and SVEN_RS35145 and SVEN_RS23635 and SVEN_RS23665 and SVEN_RS25545 and SVEN_RS23930 and SVEN_RS35340 and SVEN_RS06685 and SVEN_RS26650 and SVEN_RS35440 and SVEN_RS35435 and SVEN_RS35325 and SVEN_RS23940 and SVEN_RS35330 and SVEN_RS25560 and SVEN_RS35155 and SVEN_RS05660 and SVEN_RS23675 and SVEN_RS25565 and SVEN_RS35160 and SVEN_RS00575 and SVEN_RS34580 and SVEN_RS23645 and SVEN_RS23640 and SVEN_RS05950 and SVEN_RS26655 and SVEN_RS23670 and SVEN_RS26650 and SVEN_RS12920 and SVEN_RS16065 and SVEN_RS35440 and SVEN_RS35435 and SVEN_RS35325 and SVEN_RS23940 and SVEN_RS19725 and SVEN_RS35330 and SVEN_RS26465 and SVEN_RS25560 and SVEN_RS35155 and SVEN_RS30500 and SVEN_RS26970 and SVEN_RS05660 and SVEN_RS34585 and SVEN_RS23675 and SVEN_RS25565 and SVEN_RS35160 and SVEN_RS00575 and SVEN_RS34580 and SVEN_RS23645 and SVEN_RS23640 and SVEN_RS05950 and SVEN_RS26655 and SVEN_RS23670) or (SVEN_RS06685 and SVEN_RS26650 and SVEN_RS12920 and SVEN_RS35440 and SVEN_RS35435 and SVEN_RS35325 and SVEN_RS23940 and SVEN_RS35330 and SVEN_RS26465 and SVEN_RS25560 and SVEN_RS35155 and SVEN_RS30500 and SVEN_RS26970 and SVEN_RS05660 and SVEN_RS30895 and SVEN_RS24550 and SVEN_RS23675 and SVEN_RS25565 and SVEN_RS35160 and SVEN_RS00575 and SVEN_RS26365 and SVEN_RS34580 and SVEN_RS23645 and SVEN_RS23640 and SVEN_RS05950 and SVEN_RS26655 and SVEN_RS23670 and SVEN_RS34420 and SVEN_RS26650 and SVEN_RS35440 and SVEN_RS35435 and SVEN_RS35325 and SVEN_RS23940 and SVEN_RS35330 and SVEN_RS25560 and SVEN_RS35155 and SVEN_RS23675 and SVEN_RS25565 and SVEN_RS35160 and SVEN_RS34580 and SVEN_RS23645 and SVEN_RS23640 and SVEN_RS26655 and SVEN_RS23670 and SVEN_RS34575 and SVEN_RS23635 and SVEN_RS26660 and SVEN_RS25545 and SVEN_RS23930 and SVEN_RS35340 and SVEN_RS26670)

18. L-alanine transport in via sodium symport (ALAt4)
   L-Alanine [extracellular] + Sodium [extracellular] → L-Alanine [cytoplasm] + Sodium [cytoplasm]
   Genes: SCO7197

19. allantoin transport in via proton symport (ALLTNt2r)
   H+ [extracellular] + Allantoin [extracellular] ⇌ H+ [cytoplasm] + Allantoin [cytoplasm]
   Genes: SVEN_RS31115

20. L-arabinose transport via ABC system (ARBabc), EC 3.6.3.17
   H2O [cytoplasm] + L-Arabinose [extracellular] + ATP [cytoplasm] → H+ [cytoplasm] + Phosphate [cytoplasm] + ADP [cytoplasm] + L-Arabinose [cytoplasm]
   Genes: SVEN_RS33310 and SVEN_RS35080 and SVEN_RS06685 and SVEN_RS31550 and SVEN_RS27585 and SVEN_RS31200 and SVEN_RS28880 and SVEN_RS26970 and SVEN_RS33275 and SVEN_RS30380 and SVEN_RS22610 and SVEN_RS31555 and SVEN_RS33285 and SVEN_RS31560

21. L-asparagine reversible transport via proton symport (ASNt2r)
   H+ [extracellular] + L-Asparagine [extracellular] ⇌ H+ [cytoplasm] + L-Asparagine [cytoplasm]
   Genes: SVEN_RS11885 or SVEN_RS13160 or SVEN_RS11890 or SVEN_RS11875 or SVEN_RS06240

22. arsenite efflux via ATP hydrolysis (ASO3t8)
   arsenite [cytoplasm] + H2O [cytoplasm] + ATP [cytoplasm] → Phosphate [cytoplasm] + H+ [cytoplasm] + arsenite [extracellular] + ADP [cytoplasm]
   Genes: SCO7367 or SVEN_RS16550

23. L-aspartate transport via ABC system (ASPabc), EC 3.6.3.21
   ATP [cytoplasm] + L-Aspartate [extracellular] + H2O [cytoplasm] → H+ [cytoplasm] + L-Aspartate [cytoplasm] + ADP [cytoplasm] + Phosphate [cytoplasm]
   Genes: SVEN_RS30515 and SVEN_RS26955 and SVEN_RS34435 and SVEN_RS30510 and SVEN_RS34430 and SVEN_RS26960 and SVEN_RS30505 and SVEN_RS35965 and SVEN_RS34425 and SVEN_RS26965 and SVEN_RS28600 and SVEN_RS35080 and SVEN_RS06685 and SVEN_RS14485 and SVEN_RS12920 and SVEN_RS31085 and SVEN_RS16065 and SVEN_RS19335 and SVEN_RS30300 and SVEN_RS23940 and SVEN_RS33490 and SVEN_RS26465 and SVEN_RS03340 and SVEN_RS08045 and SVEN_RS12110 and SVEN_RS36505 and SVEN_RS14295 and SVEN_RS33025 and SVEN_RS16250 and SVEN_RS30500 and SVEN_RS13445 and SVEN_RS28880 and SVEN_RS26970 and SVEN_RS05660 and SVEN_RS30895 and SVEN_RS27515 and SVEN_RS24550 and SVEN_RS35160 and SVEN_RS00575 and SVEN_RS26365 and SVEN_RS02225 and SVEN_RS14815 and SVEN_RS34730 and SVEN_RS17770 and SVEN_RS16355 and SVEN_RS05950 and SVEN_RS22610 and SVEN_RS34420

24. L-aspartate transport in via proton symport (ASPt2)
   L-Aspartate [extracellular] + H+ [extracellular] → L-Aspartate [cytoplasm] + H+ [cytoplasm]
   Genes: SVEN_RS15405 or SVEN_RS25235

25. Aspartate transport via proton symport (2 H) (ASPt2_2)
   L-Aspartate [extracellular] + 2 H+ [extracellular] → 2 H+ [cytoplasm] + L-Aspartate [cytoplasm]
   Genes: SVEN_RS15405 or SVEN_RS25235

26. beta-alanine transport in via proton symport (BALAt2)
   H+ [extracellular] + beta-Alanine [extracellular] → H+ [cytoplasm] + beta-Alanine [cytoplasm]
   Genes: SVEN_RS11885 or SVEN_RS13160 or SVEN_RS11890 or SVEN_RS11875 or SVEN_RS06240

27. (R)-3-Hydroxybutanoate transport via proton symport (BHBt)
   H+ [extracellular] + (R)-3-Hydroxybutanoate [extracellular] ⇌ (R)-3-Hydroxybutanoate [cytoplasm] + H+ [cytoplasm]

28. Biotin transport via proton symport (BTNt2i)
   Biotin [extracellular] + H+ [extracellular] → H+ [cytoplasm] + Biotin [cytoplasm]

29. Cobinamide transport via ABC system (uptake) (CBIuabc)
   H2O [cytoplasm] + Cobinamide [extracellular] + ATP [cytoplasm] → H+ [cytoplasm] + Cobinamide [cytoplasm] + ADP [cytoplasm] + Phosphate [cytoplasm]

30. Cob(1)alamin transport via ABC system (CBL1abc), EC 3.6.3.33
   Cob(I)alamin [extracellular] + ATP [cytoplasm] + H2O [cytoplasm] → H+ [cytoplasm] + Cob(I)alamin [cytoplasm] + Phosphate [cytoplasm] + ADP [cytoplasm]

31. calcium-dependent antibiotics 2b transport via ABC system (CDAabc)
   calcium-dependent antibiotics 2b [cytoplasm] + H2O [cytoplasm] + ATP [cytoplasm] → calcium-dependent antibiotics 2b [extracellular] + Phosphate [cytoplasm] + H+ [cytoplasm] + ADP [cytoplasm]
   Genes: (SCO3223 and SVEN_RS00245 and SVEN_RS19255 and SVEN_RS25030 and SVEN_RS25495 and SVEN_RS18415 and SVEN_RS25040 and SVEN_RS16175 and SVEN_RS19535 and SVEN_RS09540 and SVEN_RS18405 and SVEN_RS20930 and SVEN_RS16385 and SVEN_RS12410 and SVEN_RS27285 and SVEN_RS07645) or SVEN_RS34190 or SVEN_RS02455 or SVEN_RS25355 or SVEN_RS02460 or SVEN_RS25360 or SVEN_RS11145 or SVEN_RS03790 or SVEN_RS18355 or SVEN_RS32035 or SVEN_RS11085 or SVEN_RS11080 or SVEN_RS34930 or SVEN_RS12560 or SVEN_RS32030 or SVEN_RS34965 or SVEN_RS11140

32. cellobiose transport via ABC system (CELBabc)
   ATP [cytoplasm] + H2O [cytoplasm] + Cellobiose [extracellular] → H+ [cytoplasm] + ADP [cytoplasm] + Cellobiose [cytoplasm] + Phosphate [cytoplasm]
   Genes: (SVEN_RS12720 and SVEN_RS34800 and SVEN_RS32665 and SVEN_RS12030 and SVEN_RS32815 and SVEN_RS34795 and SVEN_RS33365 and SVEN_RS12725 and SVEN_RS32660 and SVEN_RS32705 and SVEN_RS12035 and SVEN_RS12730 and SVEN_RS34790 and SVEN_RS32925 and SVEN_RS36420 and SVEN_RS28865 and SVEN_RS32655 and SVEN_RS12920 and SVEN_RS33450 and SVEN_RS16065 and SVEN_RS30010 and SVEN_RS35325 and SVEN_RS19725 and SVEN_RS33490 and SVEN_RS26465 and SVEN_RS14295 and SVEN_RS33025 and SVEN_RS29340 and SVEN_RS13445 and SVEN_RS03765 and SVEN_RS24550 and SVEN_RS23675 and SVEN_RS25565 and SVEN_RS00575 and SVEN_RS26365 and SVEN_RS34730 and SVEN_RS23645 and SVEN_RS05950) or (SVEN_RS12920 and SVEN_RS33450 and SVEN_RS16065 and SVEN_RS30010 and SVEN_RS35325 and SVEN_RS19725 and SVEN_RS33490 and SVEN_RS26465 and SVEN_RS14295 and SVEN_RS33025 and SVEN_RS29340 and SVEN_RS13445 and SVEN_RS03765 and SVEN_RS24550 and SVEN_RS23675 and SVEN_RS25565 and SVEN_RS00575 and SVEN_RS26365 and SVEN_RS34730 and SVEN_RS23645 and SVEN_RS05950 and SVEN_RS12720 and SVEN_RS34800 and SVEN_RS32665 and SVEN_RS12030 and SVEN_RS34795 and SVEN_RS33365 and SVEN_RS12725 and SVEN_RS24315 and SVEN_RS32660 and SVEN_RS12730 and SVEN_RS34790 and SVEN_RS32925 and SVEN_RS00340 and SVEN_RS36420 and SVEN_RS22065 and SVEN_RS28865 and SVEN_RS32655)

33. choline transport via ABC system (CHLabc)
   H2O [cytoplasm] + Choline [extracellular] + ATP [cytoplasm] → Choline [cytoplasm] + ADP [cytoplasm] + H+ [cytoplasm] + Phosphate [cytoplasm]
   Genes: (SCO2930 and SVEN_RS12920 and SVEN_RS33450 and SVEN_RS16065 and SVEN_RS19335 and SVEN_RS35325 and SVEN_RS23940 and SVEN_RS19725 and SVEN_RS33490 and SVEN_RS26465 and SVEN_RS12110 and SVEN_RS29340 and SVEN_RS30500 and SVEN_RS13445 and SVEN_RS26970 and SVEN_RS05660 and SVEN_RS24550 and SVEN_RS23675 and SVEN_RS02985 and SVEN_RS03920 and SVEN_RS00575 and SVEN_RS26365 and SVEN_RS34730 and SVEN_RS23645 and SVEN_RS05950 and SVEN_RS24980 and SCO2932 and SCO2933) or (SVEN_RS20500 and SVEN_RS06685 and SVEN_RS12920 and SVEN_RS16065 and SVEN_RS19335 and SVEN_RS35325 and SVEN_RS30300 and SVEN_RS23940 and SVEN_RS19725 and SVEN_RS33490 and SVEN_RS26465 and SVEN_RS29340 and SVEN_RS30500 and SVEN_RS26970 and SVEN_RS05660 and SVEN_RS24550 and SVEN_RS00575 and SVEN_RS26365 and SVEN_RS34730 and SVEN_RS06970 and SVEN_RS05950 and SVEN_RS34420 and SVEN_RS34495 and SVEN_RS16055 and SVEN_RS34500 and SCO6065)

34. choline transport via proton symport (CHLt2)
   H+ [extracellular] + Choline [extracellular] → H+ [cytoplasm] + Choline [cytoplasm]
   Genes: SVEN_RS31180 or SVEN_RS35070

35. chitobiose transport via ABC system (CHTBSabc)
   H2O [cytoplasm] + N,N'-diacetylchitobiose [extracellular] + ATP [cytoplasm] → ADP [cytoplasm] + Phosphate [cytoplasm] + N,N'-diacetylchitobiose [cytoplasm] + H+ [cytoplasm]
   Genes: (SVEN_RS12920 and SVEN_RS33450 and SVEN_RS16065 and SVEN_RS30010 and SVEN_RS35325 and SVEN_RS19725 and SVEN_RS33490 and SVEN_RS26465 and SVEN_RS14295 and SVEN_RS33025 and SVEN_RS29340 and SVEN_RS13445 and SVEN_RS03765 and SVEN_RS24550 and SVEN_RS23675 and SVEN_RS25565 and SVEN_RS00575 and SVEN_RS26365 and SVEN_RS34730 and SVEN_RS23645 and SVEN_RS05950 and SVEN_RS36470 and SVEN_RS24310 and SVEN_RS33995 and SVEN_RS36465 and SVEN_RS13370 and SVEN_RS24315 and SVEN_RS09300 and SVEN_RS32710 and SVEN_RS03010 and SVEN_RS29310 and SVEN_RS33370 and SVEN_RS00340 and SVEN_RS36460 and SVEN_RS09295 and SVEN_RS13365 and SVEN_RS28865 and SVEN_RS32810 and SVEN_RS24320) or (SVEN_RS12920 and SVEN_RS33450 and SVEN_RS16065 and SVEN_RS30010 and SVEN_RS35325 and SVEN_RS19725 and SVEN_RS33490 and SVEN_RS26465 and SVEN_RS14295 and SVEN_RS33025 and SVEN_RS29340 and SVEN_RS13445 and SVEN_RS03765 and SVEN_RS24550 and SVEN_RS23675 and SVEN_RS25565 and SVEN_RS00575 and SVEN_RS26365 and SVEN_RS34730 and SVEN_RS23645 and SVEN_RS05950 and SVEN_RS28855 and SVEN_RS33365 and SVEN_RS28860 and SVEN_RS32710 and SVEN_RS03010 and SVEN_RS13495 and SVEN_RS33370 and SVEN_RS09295 and SVEN_RS13365 and SVEN_RS28865 and SVEN_RS24320)

36. CO2 transporter via diffusion (CO2t)
   CO2 [extracellular] ⇌ CO2 [cytoplasm]
   Genes: none (spontaneous)

37. cytosine transport in via proton symport (CSNt2)
   Cytosine [extracellular] + H+ [extracellular] → Cytosine [cytoplasm] + H+ [cytoplasm]
   Genes: SCO0572

38. cytosine transport in via proton symport, reversible (CSNt2r)
   H+ [extracellular] + Cytosine [extracellular] ⇌ Cytosine [cytoplasm] + H+ [cytoplasm]
   Genes: SVEN_RS25825 or SVEN_RS06455

39. cytidine transport in via proton symport, reversible (CYTDt2r)
   H+ [extracellular] + Cytidine [extracellular] ⇌ H+ [cytoplasm] + Cytidine [cytoplasm]

40. deoxyadenosine transport in via proton symport (DADNt2)
   H+ [extracellular] + Deoxyadenosine [extracellular] → H+ [cytoplasm] + Deoxyadenosine [cytoplasm]

41. D-alanine transport in via proton symport (DALAt2)
   D-Alanine [extracellular] + H+ [extracellular] → D-Alanine [cytoplasm] + H+ [cytoplasm]
   Genes: SVEN_RS11885 or SVEN_RS13160 or SVEN_RS11890 or SVEN_RS11875 or SVEN_RS06240

42. M-diaminopimelic acid ABC transport (DAPabc)
   H2O [cytoplasm] + ATP [cytoplasm] + meso-2,6-Diaminoheptanedioate [extracellular] → ADP [cytoplasm] + Phosphate [cytoplasm] + meso-2,6-Diaminoheptanedioate [cytoplasm] + H+ [cytoplasm]

43. deoxycytidine transport in via proton symport (DCYTt2)
   H+ [extracellular] + Deoxycytidine [extracellular] → Deoxycytidine [cytoplasm] + H+ [cytoplasm]

44. 2-dehydro-3-deoxy-D-gluconate transport via proton symport, reversible (DDGLCNt2r)
   2-Dehydro-3-deoxy-D-gluconate [extracellular] + H+ [extracellular] ⇌ 2-Dehydro-3-deoxy-D-gluconate [cytoplasm] + H+ [cytoplasm]

45. deoxyguanosine transport in via proton symport (DGSNt2)
   H+ [extracellular] + Deoxyguanosine [extracellular] → Deoxyguanosine [cytoplasm] + H+ [cytoplasm]

46. Dihydroxyacetone transport via facilitated diffusion (DHAt)
   Dihydroxyacetone [extracellular] ⇌ Dihydroxyacetone [cytoplasm]

47. deoxyinosine transport in via proton symport (DINSt2)
   H+ [extracellular] + Deoxyinosine [extracellular] → H+ [cytoplasm] + Deoxyinosine [cytoplasm]

48. D-lactate transport via proton symport (D-LACt2)
   D-Lactate [extracellular] + H+ [extracellular] ⇌ H+ [cytoplasm] + D-Lactate [cytoplasm]
   Genes: SCO3029

49. deoxyribose transport via diffusion (DRIBt)
   Deoxyribose [extracellular] ⇌ Deoxyribose [cytoplasm]

50. deoxyuridine transport in via proton symport (DURIt2)
   H+ [extracellular] + Deoxyuridine [extracellular] → Deoxyuridine [cytoplasm] + H+ [cytoplasm]

51. epimelibiose transport in via symport (EPMt2)
   Epimelibiose [extracellular] + H+ [extracellular] → Epimelibiose [cytoplasm] + H+ [cytoplasm]

52. ethanolamine transport in via proton symport (ETHAt2)
   Ethanolamine [extracellular] + H+ [extracellular] → Ethanolamine [cytoplasm] + H+ [cytoplasm]

53. ethanol reversible transport via diffusion (ETOHtr)
   Ethanol [extracellular] ⇌ Ethanol [cytoplasm]
   Genes: none (spontaneous)

54. formaldehyde transport via diffusion (FALDt)
   Formaldehyde [extracellular] ⇌ Formaldehyde [cytoplasm]
   Genes: none (spontaneous)

55. formate transport via diffusion (FORti)
   Formate [cytoplasm] → Formate [extracellular]
   Genes: none (spontaneous)

56. D-fructose transport via PEP:Pyr PTS (FRUpts)
   D-Fructose [extracellular] + Phosphoenolpyruvate [cytoplasm] → Pyruvate [cytoplasm] + D-Fructose 1-phosphate [cytoplasm]
   Genes: SVEN_RS04735 and SVEN_RS15095 and SVEN_RS27380

57. Fumarate transport via proton symport (2 H) (FUMt2_2)
   Fumarate [extracellular] + 2 H+ [extracellular] → Fumarate [cytoplasm] + 2 H+ [cytoplasm]
   Genes: SVEN_RS15405 or SVEN_RS25235

58. D-galactonate transport via proton symport (GALCTNt2)
   H+ [extracellular] + D-Galactonate [extracellular] → D-Galactonate [cytoplasm] + H+ [cytoplasm]
   Genes: SVEN_RS35780

59. 1-alpha-D-Galactosyl-myo-inositol transport in via symport (GALIt2)
   H+ [extracellular] + 1-alpha-D-Galactosyl-myo-inositol [extracellular] → 1-alpha-D-Galactosyl-myo-inositol [cytoplasm] + H+ [cytoplasm]

60. galactose transport via sodium symport (GALt4)
   D-Galactose [extracellular] + Sodium [extracellular] → D-Galactose [cytoplasm] + Sodium [cytoplasm]
   Genes: SCO3139

61. galactosylglycerol transport in via symport (GGLt2)
   Galactosylglycerol [extracellular] + H+ [extracellular] → Galactosylglycerol [cytoplasm] + H+ [cytoplasm]

62. D-gluconate transport via proton symport, reversible (GLCNt2r)
   D-Gluconate [extracellular] + H+ [extracellular] ⇌ H+ [cytoplasm] + D-Gluconate [cytoplasm]
   Genes: SVEN_RS06255 or SVEN_RS23190

63. D-glucarate transport via proton symport, reversible (GLCRt2r)
   D-Glucarate [extracellular] + H+ [extracellular] ⇌ D-Glucarate [cytoplasm] + H+ [cytoplasm]
   Genes: SCO2541

64. D-glucose transport in via proton symport (GLCt2)
   H+ [extracellular] + D-Glucose [extracellular] → H+ [cytoplasm] + D-Glucose [cytoplasm]
   Genes: SVEN_RS26175

65. L-glutamine transport via ABC system (GLNabc), EC 3.6.3.21
   L-Glutamine [extracellular] + H2O [cytoplasm] + ATP [cytoplasm] → Phosphate [cytoplasm] + ADP [cytoplasm] + L-Glutamine [cytoplasm] + H+ [cytoplasm]
   Genes: SVEN_RS28600 and SVEN_RS06685 and SVEN_RS14485 and SVEN_RS26650 and SVEN_RS12920 and SVEN_RS31085 and SVEN_RS16065 and SVEN_RS35440 and SVEN_RS19335 and SVEN_RS35325 and SVEN_RS30300 and SVEN_RS23940 and SVEN_RS25495 and SVEN_RS19725 and SVEN_RS26465 and SVEN_RS25560 and SVEN_RS03340 and SVEN_RS08045 and SVEN_RS12110 and SVEN_RS36505 and SVEN_RS14295 and SVEN_RS33025 and SVEN_RS16250 and SVEN_RS09540 and SVEN_RS30500 and SVEN_RS13445 and SVEN_RS26970 and SVEN_RS05660 and SVEN_RS30895 and SVEN_RS27515 and SVEN_RS24550 and SVEN_RS25565 and SVEN_RS35160 and SVEN_RS00575 and SVEN_RS26365 and SVEN_RS02225 and SVEN_RS17770 and SVEN_RS16355 and SVEN_RS23645 and SVEN_RS05950 and SVEN_RS23350 and SVEN_RS23670 and SVEN_RS24980 and SVEN_RS34420 and SVEN_RS06700 and SVEN_RS06690 and SVEN_RS24555 and SVEN_RS24560

66. L-glutamate transport via ABC system (GLUabc), EC 3.6.3.21
   ATP [cytoplasm] + H2O [cytoplasm] + L-Glutamate [extracellular] → ADP [cytoplasm] + Phosphate [cytoplasm] + H+ [cytoplasm] + L-Glutamate [cytoplasm]
   Genes: SVEN_RS30515 and SVEN_RS26955 and SVEN_RS34435 and SVEN_RS30510 and SVEN_RS34430 and SVEN_RS26960 and SVEN_RS30505 and SVEN_RS35965 and SVEN_RS34425 and SVEN_RS26965 and SVEN_RS28600 and SVEN_RS35080 and SVEN_RS06685 and SVEN_RS14485 and SVEN_RS12920 and SVEN_RS31085 and SVEN_RS16065 and SVEN_RS19335 and SVEN_RS30300 and SVEN_RS23940 and SVEN_RS33490 and SVEN_RS26465 and SVEN_RS03340 and SVEN_RS08045 and SVEN_RS12110 and SVEN_RS36505 and SVEN_RS14295 and SVEN_RS33025 and SVEN_RS16250 and SVEN_RS30500 and SVEN_RS13445 and SVEN_RS28880 and SVEN_RS26970 and SVEN_RS05660 and SVEN_RS30895 and SVEN_RS27515 and SVEN_RS24550 and SVEN_RS35160 and SVEN_RS00575 and SVEN_RS26365 and SVEN_RS02225 and SVEN_RS14815 and SVEN_RS34730 and SVEN_RS17770 and SVEN_RS16355 and SVEN_RS05950 and SVEN_RS22610 and SVEN_RS34420

67. L-glutamate transport via proton symport, reversible (GLUt2r)
   H+ [extracellular] + L-Glutamate [extracellular] ⇌ H+ [cytoplasm] + L-Glutamate [cytoplasm]
   Genes: SVEN_RS15405 or SVEN_RS25235

68. Glyceraldehyde facilitated diffusion (GLYALDt)
   D-Glyceraldehyde [extracellular] ⇌ D-Glyceraldehyde [cytoplasm]
   Genes: SVEN_RS06120

69. Glycine betaine transport via ABC system (GLYBabc)
   Glycine betaine [extracellular] + H2O [cytoplasm] + ATP [cytoplasm] → H+ [cytoplasm] + Glycine betaine [cytoplasm] + Phosphate [cytoplasm] + ADP [cytoplasm]
   Genes: (SCO2930 and SVEN_RS12920 and SVEN_RS33450 and SVEN_RS16065 and SVEN_RS19335 and SVEN_RS35325 and SVEN_RS23940 and SVEN_RS19725 and SVEN_RS33490 and SVEN_RS26465 and SVEN_RS12110 and SVEN_RS29340 and SVEN_RS30500 and SVEN_RS13445 and SVEN_RS26970 and SVEN_RS05660 and SVEN_RS24550 and SVEN_RS23675 and SVEN_RS02985 and SVEN_RS03920 and SVEN_RS00575 and SVEN_RS26365 and SVEN_RS34730 and SVEN_RS23645 and SVEN_RS05950 and SVEN_RS24980 and SCO2932 and SCO2933) or (SVEN_RS20500 and SVEN_RS06685 and SVEN_RS12920 and SVEN_RS16065 and SVEN_RS19335 and SVEN_RS35325 and SVEN_RS30300 and SVEN_RS23940 and SVEN_RS19725 and SVEN_RS33490 and SVEN_RS26465 and SVEN_RS29340 and SVEN_RS30500 and SVEN_RS26970 and SVEN_RS05660 and SVEN_RS24550 and SVEN_RS00575 and SVEN_RS26365 and SVEN_RS34730 and SVEN_RS06970 and SVEN_RS05950 and SVEN_RS34420 and SVEN_RS34495 and SVEN_RS16055 and SVEN_RS34500 and SCO6065)

70. Glycine betaine transport via proton symport (GLYBt2)
   H+ [extracellular] + Glycine betaine [extracellular] → Glycine betaine [cytoplasm] + H+ [cytoplasm]
   Genes: SVEN_RS00185 or SVEN_RS02515 or SVEN_RS25840 or SVEN_RS07815 or SVEN_RS13060 or SVEN_RS03240 or SVEN_RS00185 or SVEN_RS02515 or SVEN_RS25840 or SVEN_RS07815 or SVEN_RS13060 or SVEN_RS03240

71. D-glycerate transport via proton symport, reversible (GLYCAt2r)
   H+ [extracellular] + (R)-Glycerate [extracellular] ⇌ (R)-Glycerate [cytoplasm] + H+ [cytoplasm]
   Genes: SCO2541

72. glycolate transport via proton symport (irreversible) (GLYCLTt2i)
   H+ [extracellular] + Glycolate [extracellular] → H+ [cytoplasm] + Glycolate [cytoplasm]
   Genes: SCO3029

73. glycolate transport via sodium symport (GLYCLTt4)
   Sodium [extracellular] + Glycolate [extracellular] → Sodium [cytoplasm] + Glycolate [cytoplasm]
   Genes: SVEN_RS27330 or SVEN_RS33520 or SVEN_RS07160

74. glycerol transport via channel (GLYCt)
   Glycerol [cytoplasm] ⇌ Glycerol [extracellular]
   Genes: SVEN_RS06120

75. glycine reversible transport via proton symport (GLYt2r)
   H+ [extracellular] + Glycine [extracellular] ⇌ Glycine [cytoplasm] + H+ [cytoplasm]
   Genes: SVEN_RS11885 or SVEN_RS13160 or SVEN_RS11890 or SVEN_RS11875 or SVEN_RS06240

76. glycine transport in via sodium symport (GLYt4)
   Sodium [extracellular] + Glycine [extracellular] → Glycine [cytoplasm] + Sodium [cytoplasm]
   Genes: SCO7197

77. guanosine transport in via proton symport (GSNt2)
   H+ [extracellular] + Guanosine [extracellular] → Guanosine [cytoplasm] + H+ [cytoplasm]

78. Guanine transport via diffusion (GUAt)
   Guanine [extracellular] ⇌ Guanine [cytoplasm]

79. guanine transport in via proton symport (GUAt2)
   Guanine [extracellular] + H+ [extracellular] → Guanine [cytoplasm] + H+ [cytoplasm]
   Genes: SVEN_RS30230 or SVEN_RS30240

80. hydrogen peroxide transport via diffusion (H2O2t)
   Hydrogen peroxide [extracellular] ⇌ Hydrogen peroxide [cytoplasm]
   Genes: none (spontaneous)

81. H2O transport via diffusion (H2Ot)
   H2O [extracellular] ⇌ H2O [cytoplasm]
   Genes: none (spontaneous)

82. h2s transport (H2St1)
   Hydrogen sulfide [extracellular] ⇌ Hydrogen sulfide [cytoplasm]
   Genes: none (spontaneous)

83. L-histidine reversible transport via proton symport (HISt2r)
   H+ [extracellular] + L-Histidine [extracellular] ⇌ H+ [cytoplasm] + L-Histidine [cytoplasm]
   Genes: SVEN_RS11885 or SVEN_RS13160 or SVEN_RS11890 or SVEN_RS11875 or SVEN_RS06240

84. L-homoserineserine efflux via proton symport (HOMt2)
   H+ [extracellular] + L-Homoserine [cytoplasm] → H+ [cytoplasm] + L-Homoserine [extracellular]
   Genes: SVEN_RS20670 or SVEN_RS00715

85. L-idonate transport via proton symport, reversible (IDONt2r), EC 3.6.3
   H+ [extracellular] + L-Idonate [extracellular] ⇌ L-Idonate [cytoplasm] + H+ [cytoplasm]
   Genes: SVEN_RS06255 or SVEN_RS23190

86. L-isoleucine transport via ABC system (ILEabc)
   L-Isoleucine [extracellular] + ATP [cytoplasm] + H2O [cytoplasm] → L-Isoleucine [cytoplasm] + Phosphate [cytoplasm] + ADP [cytoplasm] + H+ [cytoplasm]
   Genes: (SVEN_RS31215 and SVEN_RS31210 and SVEN_RS31205 and SVEN_RS31200 and SVEN_RS08045 and SVEN_RS02810 and SVEN_RS22610 and SVEN_RS31195 and SVEN_RS02815 and SVEN_RS08050) or (SVEN_RS08030 and SVEN_RS08035 and SVEN_RS08040 and SVEN_RS33310 and SVEN_RS35080 and SVEN_RS31200 and SVEN_RS08045 and SVEN_RS06770 and SVEN_RS30500 and SVEN_RS28880 and SVEN_RS26970 and SVEN_RS02810 and SVEN_RS08050 and SVEN_RS24550 and SVEN_RS33275 and SVEN_RS34420 and SVEN_RS31200 and SVEN_RS08045 and SVEN_RS06775 and SVEN_RS31195 and SVEN_RS02815 and SVEN_RS08050) or (SVEN_RS35080 and SVEN_RS12920 and SVEN_RS31200 and SVEN_RS08045 and SVEN_RS26970 and SVEN_RS02810 and SVEN_RS06685 and SVEN_RS06775 and SVEN_RS31195 and SVEN_RS02810 and SVEN_RS02815 and SVEN_RS08050 and SCO7183 and SCO7184 and SCO7185)